SRR9222231.asm1 (Gibbons-Lab/2021_microbiome_course_data): Purine metabolism
Organism: an organism or community that the file does not name
12 reactions and 10 genes.
The model file names no subsystems; reactions are grouped by the subsystem or pathway that their identifiers have in BiGG, VMH, KEGG or MetaCyc, so a group may be only a fragment of its pathway.

1. DGTP:pyruvate 2-O-phosphotransferase, cytosol, EC 2.7.1.40
   DGDP + H+ + Phosphoenolpyruvate → DGTP + Pyruvate  (cytosol)
   Genes: k79_112_83

2. ANTDR
   ATP + Reduced FMN → DATP + FMN C17H19N4O9P + H2O  (cytosol)
   Genes: k79_107_35

3. AP3S
   ADP + ATP + 4 H+ → P1,P3-Bis(5-adenosyl) triphosphate + Diphosphate  (cytosol)
   Genes: k79_62_18

4. TPHAP
   H2O + P1,P3-Bis(5-adenosyl) triphosphate → ADP + AMP + 5 H+  (cytosol)

5. Deoxyadenosine kinase, EC 2.7.1.145, 2.7.1.74, 2.7.1.76
   ATP + Deoxyadenosine → ADP + DAMP + H+  (cytosol)
   Genes: k79_102_161 or k79_28_1

6. Deoxyguanosine kinase, EC 2.7.1.113, 2.7.1.145, 2.7.1.74
   ATP + Deoxyguanosine → ADP + DGMP + H+  (cytosol)
   Genes: k79_102_161 or k79_28_2 or k79_80_10

7. GDPDPKE
   ATP + GTP + 6 H+ → AMP + PppGpp  (cytosol)
   Genes: k79_75_65 or k79_80_91

8. GDTPR
   H2O + PppGpp → 8 H+ + Phosphate + Guanosine 3',5'-bis(diphosphate)  (cytosol)
   Genes: k79_31_1 or k79_75_65

9. PPGPPDPE
   H2O + PppGpp → GTP + 7 H+ + Diphosphate  (cytosol)
   Genes: k79_80_91

10. R1PI
   2-Deoxy-D-ribose 1-phosphate + 2 H+ ⇌ 2-deoxy-alpha-D-ribose 1-phosphate  (cytosol)

11. RNTR2_2
   Reduced FMN + GTP → DGTP + FMN C17H19N4O9P + H2O  (cytosol)
   Genes: k79_107_35

12. DATP:pyruvate O2-phosphotransferase Purine metabolism EC:2.7.1.40
   DADP + H+ + Phosphoenolpyruvate → DATP + Pyruvate  (cytosol)
   Genes: k79_112_83